AGORA 1.03 Roseburia hominis A2-183: Ubiquinone and other terpenoid-quinone biosynthesis
Organism: Roseburia hominis A2-183
13 reactions.

reaction | equation | compartment | EC | gene rule | PMID
CHRPL: Chorismate pyruvate lyase | chorismate → 4-hydroxybenzoate + pyruvate | cytosol | 4.1.3.40 | - | -
HBZOPT: Hydroxybenzoate octaprenyltransferase | 4-hydroxybenzoate + all-trans-Octaprenyl diphosphate → 3-Octaprenyl-4-hydroxybenzoate + Diphosphate | cytosol | 2.5.1.39 | - | -
OPHBDC: Octaprenyl-hydroxybenzoate decarboxylase | 3-Octaprenyl-4-hydroxybenzoate + H+ → 2-Octaprenylphenol + CO2 | cytosol | 4.1.1.98 | - | -
OPHHX3: 2-Octaprenylphenol hydroxylase (anaerobic) | 2-Octaprenylphenol + 2 ATP + 3 H2O + NAD+ → 2-Octaprenyl-6-hydroxyphenol + 2 ADP + 3 H+ + NADH + 2 phosphate | cytosol | - | - | -
OHPHM: 2-octaprenyl-6-hydroxyphenol methylase | 2-Octaprenyl-6-hydroxyphenol + S-Adenosyl-L-methionine → 2-Octaprenyl-6-methoxyphenol + S-Adenosyl-L-homocysteine + H+ | cytosol | 2.1.1.222 | - | -
OMPHHX3: 2-octaprenyl-6-methoxyphenol hydroxylase (anaerobic) | 2-Octaprenyl-6-methoxyphenol + 2 ATP + 3 H2O + NAD+ → 2-Octaprenyl-6-methoxy-1,4-benzoquinol + 2 ADP + 3 H+ + NADH + 2 phosphate | cytosol | - | - | -
OMBZLM: 2-Octaprenyl-6-methoxy-benzoquinol methylase | 2-Octaprenyl-6-methoxy-1,4-benzoquinol + S-Adenosyl-L-methionine → 2-Octaprenyl-3-methyl-6-methoxy- 1,4-benzoquinol + S-Adenosyl-L-homocysteine + H+ | cytosol | 2.1.1.201 | - | -
OMMBLHX3: 2-Octaprenyl-3-methyl-6-methoxy-1,4-benzoquinol hydroxylase (anaerobic) | 2-Octaprenyl-3-methyl-6-methoxy- 1,4-benzoquinol + 2 ATP + 3 H2O + NAD+ → 2-Octaprenyl-3-methyl-5-hydroxy-6-methoxy-1,4-benzoquinol + 2 ADP + 3 H+ + NADH + 2 phosphate | cytosol | - | - | -
DMQMT: 3-Dimethylubiquinonol 3-methyltransferase | 2-Octaprenyl-3-methyl-5-hydroxy-6-methoxy-1,4-benzoquinol + S-Adenosyl-L-methionine → S-Adenosyl-L-homocysteine + H+ + Ubiquinol-8 | cytosol | 2.1.1.64 | - | -
AMMQT7rev: S-adenosylmethione:2-demthylmenaquinone methyltransferase (menaquinone 7), reversed | S-Adenosyl-L-homocysteine + H+ + Menaquinone 7 → 2-Demethylmenaquinone 7 + S-Adenosyl-L-methionine | cytosol | - | - | -
DHNAOT7: 1,4-dihydroxy-2-naphthoate polyprenyltransferase | 2-Demethylmenaquinone 7 + CO2 + NADH + Diphosphate → 1,4-Dihydroxy-2-naphthoate + all-trans-Heptaprenyl diphosphate + NAD+ | cytosol | - | - | -
DHNAOT4: 1,4-dihydroxy-2-naphthoate octaprenyltransferase | 1,4-Dihydroxy-2-naphthoate + H+ + all-trans-Octaprenyl diphosphate → 2-Demethylmenaquinol 8 + CO2 + Diphosphate | cytosol | 2.5.1.74 | - | -
AMMQLT8: S-adenosylmethione:2-demthylmenaquinole methyltransferase (menaquinone 8) | 2-Demethylmenaquinol 8 + S-Adenosyl-L-methionine → S-Adenosyl-L-homocysteine + H+ + Menaquinol 8 | cytosol | 2.1.1.163 | - | -